# Chloroalkane and chloroalkene degradation - Colwellia sp. MT41
KEGG pathway com00625
Organism: Colwellia sp. MT41 (Prokaryotes > Bacteria > other Gammaproteobacteria > Colwellia)
Genes are placed on KEGG's reference pathway by orthology. The organism may not use every step.
Class: Metabolism > Xenobiotics biodegradation and metabolism

[Reactions]
- trans-3-Chloro-2-propene-1-ol => trans-3-Chloroallyl aldehyde. trans-3-Chloro-2-propene-1-ol + NAD+ <=> trans-3-Chloroallyl aldehyde + NADH + H+ (R05233, EC 1.1.1.1). Catalysed by S-(hydroxymethyl)glutathione dehydrogenase / alcohol dehydrogenase: CMT41_01315.
- cis-3-Chloro-2-propene-1-ol => cis-3-Chloroallyl aldehyde. cis-3-Chloro-2-propene-1-ol + NAD+ <=> cis-3-Chloroallyl aldehyde + NADH + H+ (R05234, EC 1.1.1.1). Catalysed by S-(hydroxymethyl)glutathione dehydrogenase / alcohol dehydrogenase: CMT41_01315.
